Tryptophan metabolism - Brucella melitensis M28
KEGG pathway bmz00380
Organism: Brucella melitensis M28 (Prokaryotes > Bacteria > Alphaproteobacteria > Brucella)
The steps and any description are KEGG's general ones. This genome's genes are matched to them by orthology.
Only part of this genome's gene assignments is listed here.
Class: Metabolism > Amino acid metabolism

[Reactions]
3-Hydroxyanthranilate => Cinnavalininate. 2 3-Hydroxyanthranilate + 4 Oxygen <=> Cinnavalininate + 2 Superoxide + 2 Hydrogen peroxide + 2 H+ (R02670, EC 1.11.1.6). Catalysed by catalase: BM28_B0345.
Indole-3-acetaldehyde => Indole-3-acetate. Indole-3-acetaldehyde + NAD+ + H2O <=> Indole-3-acetate + NADH + H+ (R02678, EC 1.2.1.3). Catalysed by aldehyde dehydrogenase (NAD+): BM28_B0642, BM28_B0992, BM28_B1034.
2-Oxoadipate => Glutaryl-CoA. 2-Oxoadipate + CoA + NAD+ <=> Glutaryl-CoA + CO2 + NADH + H+ (R01933, EC 1.2.1.-). Catalysed by dihydrolipoyl dehydrogenase: lpdA (BM28_A1134), BM28_A1909, BM28_B0500; 2-oxoglutarate dehydrogenase E2 component (dihydrolipoamide succinyltransferase): sucB (BM28_A1913).
Crotonoyl-CoA => (S)-3-Hydroxybutanoyl-CoA. (S)-3-Hydroxybutanoyl-CoA <=> Crotonoyl-CoA + H2O (R03026, EC 4.2.1.17). Catalysed by enoyl-CoA hydratase: BM28_A2172, BM28_B0216, BM28_B1081; 3-hydroxyacyl-CoA dehydrogenase / enoyl-CoA hydratase / 3-hydroxybutyryl-CoA epimerase: BM28_B0761.
(S)-3-Hydroxybutanoyl-CoA => Acetoacetyl-CoA. (S)-3-Hydroxybutanoyl-CoA + NAD+ <=> Acetoacetyl-CoA + NADH + H+ (R01975, EC 1.1.1.35). Catalysed by 3-hydroxyacyl-CoA dehydrogenase / enoyl-CoA hydratase / 3-hydroxybutyryl-CoA epimerase: BM28_B0761.
Acetoacetyl-CoA => Acetyl-CoA. 2 Acetyl-CoA <=> CoA + Acetoacetyl-CoA (R00238, EC 2.3.1.9). Catalysed by acetyl-CoA C-acetyltransferase: BM28_A1767, BM28_B0425, BM28_B0762.
5-Hydroxyindoleacetaldehyde => 5-Hydroxyindoleacetate. 5-Hydroxyindoleacetaldehyde + NAD+ + H2O <=> 5-Hydroxyindoleacetate + H+ + NADH (R04903, EC 1.2.1.3). Catalysed by aldehyde dehydrogenase (NAD+): BM28_B0642, BM28_B0992, BM28_B1034.
